Pentose phosphate pathway in Enterococcus faecalis R712
Subsystem of 699186.6 (emmamglass/Bacterial_Pathogens_GENRE_Database), a genome-scale metabolic model of Enterococcus faecalis R712. It holds 22 reactions and 40 genes.
The model file names no subsystems; reactions are grouped by the subsystem or pathway that their identifiers have in BiGG, VMH, KEGG or MetaCyc, so a group may be only a fragment of its pathway.
The model names genes by KEGG entries, such as efl:EF62_0559. These are probably homologs, not this organism's own genes.

1. Phosphoglucomutase, EC 5.4.2.2, 5.4.2.7
   Ribose 1-phosphate ⇌ alpha-D-Ribose 5-phosphate  (cytosol)
   Genes: efl:EF62_0559 or salx:SALLE_v1c03860 or efs:EFS1_1950

2. Transketolase, EC 2.2.1.1
   D-Xylulose5-phosphate + alpha-D-Ribose 5-phosphate ⇌ Sedoheptulose7-phosphate + Glyceraldehyde3-phosphate  (cytosol)
   Genes: apv:Apar_0129 or efd:EFD32_1324

3. 2-Dehydro-3-Deoxy-D-Gluconate-6-Phosphate D-Glyceraldehyde-3-Phosphate-Lyase, EC 4.1.2.-, 4.1.2.14
   2-Keto-3-deoxy-6-phosphogluconate ⇌ Pyruvate + Glyceraldehyde3-phosphate  (cytosol)
   Genes: efi:OG1RF_12397 or efl:EF62_0935 or str:Sterm_0677 or efa:EF0423

4. D-Fructose 6-phosphate:D-glyceraldehyde-3-phosphate glycolaldehyde transferase, EC 2.2.1.1
   D-Xylulose5-phosphate + D-Erythrose4-phosphate ⇌ Glyceraldehyde3-phosphate + 6-O-phosphonato-beta-D-fructofuranose  (cytosol)
   Genes: apv:Apar_0129 or efd:EFD32_1324

5. Transaldolase, EC 2.2.1.2
   Glyceraldehyde3-phosphate + Sedoheptulose7-phosphate ⇌ D-fructose-6-phosphate + D-Erythrose4-phosphate  (cytosol)
   Genes: cpat:CLPA_c08110

6. 2-Deoxy-D-Ribose-5-Phosphate Acetaldehyde-Lyase (D-Glyceraldehyde-3-Phosphate-Forming), EC 4.1.2.4
   deoxyribose-5-phosphate ⇌ Acetaldehyde + Glyceraldehyde3-phosphate  (cytosol)
   Genes: efa:EF0174

7. D-Arabino-Hex-3-Ulose-6-Phosphate Isomerase, EC 5.3.1.27
   D-arabino-6-Phospho-hex-3-ulose ⇌ 6-O-phosphonato-beta-D-fructofuranose  (cytosol)
   Genes: ecl:EcolC_1650 or clap:NCTC11466_04027 or koy:J415_13235

8. 2-Deoxy-D-ribose 1-phosphate 1,5-phosphomutase, EC 5.4.2.7
   deoxyribose-1-phosphate ⇌ deoxyribose-5-phosphate  (cytosol)
   Genes: efl:EF62_0559

9. Deoxyribokinase, EC 2.7.1.15
   ADP + H+ + deoxyribose-5-phosphate ⇌ Thyminose + ATP  (cytosol)
   Genes: pcib:F9282_09580 or pvl:AOB99_08105 or phau:PH4a_17015 or efl:EF62_2288 or efa:EF2961 or mbj:KQ51_01759

10. Ribokinase, EC 2.7.1.15
   ATP + D-Ribose ⇌ ADP + H+ + ribose-5-phosphate  (cytosol)
   Genes: pcib:F9282_09580 or pvl:AOB99_08105 or phau:PH4a_17015 or efl:EF62_2288 or efa:EF2961 or mbj:KQ51_01759

11. 5-phosphoribose isomerase, EC 5.3.1.6
   ribose-5-phosphate ⇌ D-Ribulose5-phosphate  (cytosol)
   Genes: efa:EF0197 or sgg:SGGBAA2069_c19340

12. Phosphogluconate Dehydrogenase (Decarboxylating), EC 1.1.1.351, 1.1.1.44
   6-Phospho-D-gluconate + NADP ⇌ NADPH + CO2 + D-Ribulose5-phosphate  (cytosol)
   Genes: efs:EFS1_2570 or mkr:MKOR_00050 or snu:SPNA45_01674 or efa:EF1049

13. Erythrose-4-Phosphate Epimerase, EC 5.1.3.1
   D-Ribulose5-phosphate ⇌ D-Xylulose5-phosphate  (cytosol)
   Genes: cbol:CGC65_09820 or efa:EF3118 or cml:BN424_1535 or ehr:EHR_05710

14. 5-phosphoribose pyrophosphorylase, EC 2.7.6.1
   ATP + ribose-5-phosphate ⇌ AMP + H+ + PRPP  (cytosol)
   Genes: efl:EF62_2435 or efi:OG1RF_12431

15. ATP:2-dehydro-3-deoxy-D-gluconate 6-phosphotransferase, EC 2.7.1.45
   ATP + 2-keto-3-deoxygluconate ⇌ 2-Dehydro-3-deoxy-D-galactonate 6-phosphate + ADP + H+  (cytosol)
   Genes: efi:OG1RF_10311 or efd:EFD32_0655

16. ATP:(R)-glycerate 2-phosphotransferase, EC 2.7.1.-, 2.7.1.165, 2.7.1.31
   ATP + Glycerate ⇌ ADP + H+ + 2-Phospho-D-glycerate  (cytosol)
   Genes: efa:EF2646

17. beta-D-Glucose:NADP+ 1-oxoreductase, EC 1.1.1.119, 1.1.1.47
   NADP + beta-D-Glucose ⇌ NADPH + H+ + Gluconolactone  (cytosol)
   Genes: efa:EF2382

18. D-Glucono-1,5-lactone lactonohydrolase, EC 3.1.1.17
   Gluconolactone + H2O ⇌ GLCN + H+  (cytosol)
   Genes: gim:F1728_26430

19. Gluconokinase, EC 2.7.1.12
   ATP + GLCN ⇌ ADP + H+ + 6-Phospho-D-gluconate  (cytosol)
   Genes: efs:EFS1_2648

20. 6-Phosphogluconolactonase, EC 3.1.1.31
   H2O + 6-phospho-D-glucono-1-5-lactone ⇌ H+ + 6-Phospho-D-gluconate  (cytosol)
   Genes: efa:EF1918

21. beta-D-Glucose:NAD+ 1-oxoreductase, EC 1.1.1.118, 1.1.1.47
   NAD + beta-D-Glucose ⇌ NADH + H+ + Gluconolactone  (cytosol)
   Genes: efa:EF2382

22. 6-phosphoglucose dehydrogenase, EC 1.1.1.49
   NADP + beta-D-Glucose 6-phosphate ⇌ 6-phospho-D-glucono-1-5-lactone + NADPH + H+  (cytosol)
   Genes: efa:EF1004

Genes: efl:EF62_0559, salx:SALLE_v1c03860, efs:EFS1_1950, gim:F1728_26430, efa:EF0197, sgg:SGGBAA2069_c19340, efs:EFS1_2570, mkr:MKOR_00050, snu:SPNA45_01674, efa:EF1049, pcib:F9282_09580, pvl:AOB99_08105, phau:PH4a_17015, efl:EF62_2288, efa:EF2961, mbj:KQ51_01759, efi:OG1RF_12397, efl:EF62_0935, str:Sterm_0677, efa:EF0423, apv:Apar_0129, efd:EFD32_1324, ecl:EcolC_1650, clap:NCTC11466_04027, koy:J415_13235, efs:EFS1_2648, efi:OG1RF_10311, efd:EFD32_0655, efa:EF2646, cbol:CGC65_09820, efa:EF3118, cml:BN424_1535, ehr:EHR_05710, efa:EF2382, cpat:CLPA_c08110, efl:EF62_2435, efi:OG1RF_12431, efa:EF0174, efa:EF1004, efa:EF1918